39778.224 (emmamglass/PATHGENN): Citrate cycle (TCA cycle)
Organism: Veillonella dispar
5 reactions and 9 genes.
The model file names no subsystems; reactions are grouped by the subsystem or pathway that their identifiers have in BiGG, VMH, KEGG or MetaCyc, so a group may be only a fragment of its pathway.
The model names genes by KEGG entries, such as vdn:NCTC11831_01867. These are probably homologs, not this organism's own genes.

- Succinate + Q ⇌ Fumarate + QH2 in the cytosol. Complex_II (EC 1.3.5.1), encoded by vdn:NCTC11831_01867 or vdn:NCTC11831_01868 or chy:CHY_0063 or ddh:Desde_3368.
- L-Malate ⇌ H2O + Fumarate in the cytosol. Fumarate Hydratase (EC 4.2.1.2), encoded by vdn:NCTC11831_01824 or vat:B7L28_07790 or vdn:NCTC11831_01653.
- ATP + Pyruvate + H2CO3 → ADP + Phosphate + Oxaloacetate + H+ in the cytosol. Pyruvic Carboxylase (EC 6.4.1.1), encoded by vdn:NCTC11831_01196.
- Citrate ⇌ H2O + cis-Aconitate in the cytosol. Aconitate Hydratase (EC 4.2.1.3, 4.2.1.4), encoded by hyf:DTO96_101282.
- cis-Aconitate + H2O ⇌ Isocitrate in the cytosol. Aconitate Hydratase, Cytoplasmic, Putative / Citrate Hydro-Lyase/Aconitase, Putative (EC 4.2.1.3), encoded by hyf:DTO96_101282.

Genes: vdn:NCTC11831_01867, vdn:NCTC11831_01868, chy:CHY_0063, ddh:Desde_3368, vdn:NCTC11831_01196, vdn:NCTC11831_01824, vat:B7L28_07790, vdn:NCTC11831_01653, hyf:DTO96_101282